Thiamine metabolism in Shewanella oneidensis
Subsystem of Shewanella_oneidensis_MR-1_SEED_model (cshenry/fba_tools), a genome-scale metabolic model of Shewanella oneidensis. It holds 5 reactions and 3 genes.
The model file names no subsystems; reactions are grouped by the subsystem or pathway that their identifiers have in BiGG, VMH, KEGG or MetaCyc, so a group may be only a fragment of its pathway.

- ATP + Toxopyrimidine <-> ADP + H+ + 4-Amino-5-phosphomethyl-2-methylpyrimidine in the cytosol_0. ATP:4-amino-5-hydroxymethyl-2-methylpyrimidine 5-phosphotransferase (EC 2.7.1.49), encoded by fig|211586.9.peg.2180.
- ATP + H+ + 4-Amino-5-phosphomethyl-2-methylpyrimidine <-> ADP + 4-Amino-2-methyl-5-diphosphomethylpyrimidine in the cytosol_0. ATP:4-amino-2-methyl-5-phosphomethylpyrimidine phosphotransferase (EC 2.7.4.7), encoded by fig|211586.9.peg.2180.
- 4-Methyl-5--2-phosphoethyl-thiazole + 4-Amino-2-methyl-5-diphosphomethylpyrimidine <-> PPi + Thiamine phosphate in the cytosol_0. 2 methyl 4 amino 5 hydroxymethylpyrimidine diphosphate 4 methyl 5 2 phosphoethyl thiazole 2 methyl 4 aminopyridine 5 methenyltransferase (EC 2.5.1.3), encoded by fig|211586.9.peg.2180.
- ATP + H+ + Thiamine phosphate <-> ADP + TPP in the cytosol_0. ATP:thiamin-phosphate phosphotransferase (EC 2.7.4.16), encoded by fig|211586.9.peg.3127.
- Pyruvate + H+ + Glyceraldehyde3-phosphate -> CO2 + 1-deoxy-D-xylulose5-phosphate in the cytosol_0. 1-Deoxy-D-xylulose-5-phosphate pyruvate-lyase (carboxylating) (EC 2.2.1.7), encoded by fig|211586.9.peg.1378.

Genes: fig|211586.9.peg.2180, fig|211586.9.peg.1378, fig|211586.9.peg.3127